Path2Models BMID000000141767: Selenocompound metabolism
Organism: Thermosipho melanesiensis (strain BI429 / DSM 12029)
7 reactions and 5 genes.
The model assigns no subsystems; reactions are grouped by the KEGG pathway of their KEGG reaction, so a group may be only a fragment of its pathway. Arrows are two-way because the pipeline did not curate directions.

1. Hydrogen selenide:NADP+ oxidoreductase (MNXR15372_i), EC 1.8.1.2, 1.8.1.9
   2 H(+) + 3 H2O + 3 NADP(+) + hydrogen selenide ⇌ 5 H(+) + selenous acid + 3 NADPH  (intracellular)
   Genes: Tmel_0553

2. Selenomethionine:tRNAMet ligase (AMP-forming) (MNXR59708_i), EC 6.1.1.10
   diphosphate(3-) + AMP + Sem-tRNA(Met) ⇌ L-selenomethionine + ATP + tRNA(Met)  (intracellular)
   Genes: Tmel_1187

3. 5-methyltetrahydropteroyltri-L-glutamate:L-selenohomocysteine Se-methyltransferase (MNXR61122_i), EC 2.1.1.13, 2.1.1.14
   5 H(+) + L-selenomethionine + tetrahydropteroyltri-L-glutamate(4-) ⇌ 5 H(+) + selenohomocysteine + 5-methyltetrahydropteroyltri-L-glutamate(4-)  (intracellular)
   Genes: Tmel_0729

4. Selenocystathionine L-homocysteine-lyase (deaminating) (MNXR15847_i), EC 4.4.1.8
   2 H(+) + NH4(+) + pyruvate + selenohomocysteine ⇌ 2 H(+) + L-selenocystathionine + H2O  (intracellular)
   Genes: Tmel_1259

5. L-selenocysteine selenide-lyase (L-alanine-forming) (MNXR57189_i), EC 4.4.1.16
   H(+) + L-alanine zwitterion + an oxidized electron acceptor + hydrogen selenide ⇌ AH2 + L-selenocysteine zwitterion  (intracellular)
   Genes: Tmel_0048

6. Se-methyl-L-selenocysteine methaneselenol-lyase (deaminating; pyruvate-forming) (MNXR61123_i), EC 4.4.1.16
   H2O + Se-methyl-L-selenocysteine zwitterion ⇌ NH4(+) + pyruvate + methylselenol  (intracellular)
   Genes: Tmel_0048

7. methaneselenol:NADP+ oxidoreductase (MNXR61128_i), EC 1.8.1.9
   2 H2O + 2 NADP(+) + methylselenol ⇌ 2 H(+) + Methylselenic acid + 2 NADPH  (intracellular)
   Genes: Tmel_0553

Genes: Tmel_0553, Tmel_1187, Tmel_0048, Tmel_1259, Tmel_0729